pyrimidine deoxyribonucleotides biosynthesis from CTP in Roseburia intestinalis
Subsystem of Generated by homology with MetaCyc database (JunGeng/Microbiota-D3), a genome-scale metabolic model of Roseburia intestinalis. It holds 3 reactions and 2 genes.

- ATP + dTDP => ADP + dTTP in the system. dTDP kinase (EC 2.7.4.6), encoded by WP_006857849.1. Rhea 27683; KEGG R02093.
- dCMP + H+ + H2O => ammonium + dUMP in the system. deoxycytidylate deaminase;dCMP deaminase (EC 3.5.4.12), encoded by WP_006855258.1. Rhea 22925; KEGG R01663.
- ATP + dCDP => ADP + dCTP in the system. dCDP kinase (EC 2.7.4.6), encoded by WP_006857849.1. Rhea 27679; KEGG R02326.

Genes: WP_006857849.1, WP_006855258.1